Glycine and Serine Metabolism in Escherichia coli str. K-12 substr. MG1655
Subsystem of _temp (cnapy-org/metabolic-pathway-maps), a genome-scale metabolic model of Escherichia coli str. K-12 substr. MG1655. It holds 14 reactions and 15 genes.

reaction | equation | compartment | EC | gene rule | PMID
Glycerate kinase | ATP + (R)-Glycerate → ADP + D-Glycerate 2-phosphate | cytosol | 2.7.1.165, 2.7.1.31 | garK [b3124] | -
L-threonine dehydrogenase | L-Threonine + NAD+ → NADH + L-2-Amino-3-oxobutanoate | cytosol | 1.1.1.103 | tdh [b3616] | -
Glycine C-acetyltransferase | Acetyl-CoA + Glycine ⇌ L-2-Amino-3-oxobutanoate + CoA | cytosol | 2.3.1.29, 2.3.1.37 | kbl [b3617] | -
D-serine deaminase | D-Serine → Pyruvate + Ammonium | cytosol | 4.3.1.18 | dsdA [b2366] | -
Sarcosine oxidase | Sarcosine + O2 → Glycine + Hydrogen peroxide + Formaldehyde | cytosol | 1.5.3.1 | solA [b1059] | -
Glycine hydroxymethyltransferase, reversible | L-Serine + 5,6,7,8-Tetrahydrofolate ⇌ 5,10-Methylenetetrahydrofolate + Glycine | cytosol | 2.1.2.1 | glyA [b2551] | -
D-serine dehydrogenase | D-Serine + NADP+ ⇌ NADPH + 2-Aminomalonate semialdehyde | cytosol | - | ydfG [b1539] | -
L-serine dehydrogenase | L-Serine + NADP+ ⇌ NADPH + 2-Aminomalonate semialdehyde | cytosol | 1.1.1.276 | ydfG [b1539] | -
Phosphoglycerate dehydrogenase | NAD+ + 3-Phospho-D-glycerate → 3-Phosphohydroxypyruvate + NADH | cytosol | 1.1.1.95 | serA [b2913] | -
Phosphoserine transaminase | L-Glutamate + 3-Phosphohydroxypyruvate → O-Phospho-L-serine + 2-Oxoglutarate | cytosol | 2.6.1.52 | serC [b0907] | -
Phosphoserine phosphatase (L-serine) | O-Phospho-L-serine → L-Serine + Phosphate | cytosol | 3.1.3.3 | serB [b4388] | -
L-serine deaminase | L-Serine → Pyruvate + Ammonium | cytosol | 4.3.1.15, 4.3.1.17, 4.3.1.19 | sdaB [b2797] or tdcG [b4471] or sdaA [b1814] or tnaA [b3708] | -
Phospho-L-serine phosphatase (periplasmic) | O-Phospho-L-serine + H2O → Phosphate + L-Serine | periplasm | 3.1.3.3 | aphA [b4055] | -
N-methyltryptophan oxidase | N-Methyltryptophan + O2 → L-Tryptophan + Hydrogen peroxide + Formaldehyde | cytosol | 1.5.3.2 | solA [b1059] | -

Genes: garK, tdh, glyA, dsdA, sdaB, tdcG, sdaA, tnaA, solA, serC, ydfG, kbl, serA, aphA, serB